KBase model GCF_001499615.1: Citrate cycle (TCA cycle)
Organism: Acetobacter senegalensis
10 reactions and 8 genes.
The model file names no subsystems; reactions are grouped by the subsystem or pathway that their identifiers have in BiGG, VMH, KEGG or MetaCyc, so a group may be only a fragment of its pathway.

1. succinyl-CoA:enzyme N6-(dihydrolipoyl)lysine S-succinyltransferase, EC 2.3.1.61
   Succinyl-CoA + Dihydrolipoamide <=> CoA + S-Succinyldihydrolipoamide  (cytosol)
   Genes: odhB [ASN_RS01420]
   KEGG R02570

2. 3-Carboxy-1-hydroxypropyl-ThPP:lipoamde, EC 1.2.4.2
   Lipoamide + 3-Carboxy-1-hydroxypropyl-ThPP <=> TPP + S-Succinyldihydrolipoamide  (cytosol)
   Genes: ASN_RS01425
   KEGG R03316

3. 2-Oxoglutarate:Thiamin diphosphate 2-oxidoreductase(decarboxylating, EC 1.2.4.2
   2-Oxoglutarate + TPP + H+ => CO2 + 3-Carboxy-1-hydroxypropyl-ThPP  (cytosol)
   Genes: ASN_RS01425
   KEGG R00621

4. Isocitrate:NAD+ oxidoreductase (decarboxylating), EC 1.1.1.286, 1.1.1.41
   NAD + Isocitrate => NADH + CO2 + 2-Oxoglutarate  (cytosol)
   Genes: ASN_RS00105
   KEGG R00709

5. (S)-malate hydro-lyase (fumarate-forming), EC 4.2.1.2
   L-Malate <=> H2O + Fumarate  (cytosol)
   Genes: ASN_RS05080
   KEGG R01082

6. Isocitrate:NADP+ oxidoreductase (decarboxylating), EC 1.1.1.42
   NADP + Isocitrate <=> NADPH + H+ + Oxalosuccinate  (cytosol)
   Genes: ASN_RS12905
   KEGG R01899

7. oxalosuccinate carboxy-lyase (2-oxoglutarate-forming), EC 1.1.1.42, 4.1.1.-
   H+ + Oxalosuccinate => CO2 + 2-Oxoglutarate  (cytosol)
   Genes: ASN_RS12905
   KEGG R00268

8. isocitrate hydro-lyase (cis-aconitate-forming), EC 4.2.1.3
   Isocitrate <=> H2O + cis-Aconitate  (cytosol)
   Genes: ASN_RS15100 or acnA [ASN_RS05170]
   KEGG R01900

9. citrate hydro-lyase (cis-aconitate-forming), EC 4.2.1.3, 4.2.1.4
   Citrate <=> H2O + cis-Aconitate  (cytosol)
   Genes: ASN_RS15100 or acnA [ASN_RS05170]
   KEGG R01325

10. acetyl-CoA:oxaloacetate C-acetyltransferase (thioester-hydrolysing), EC 2.3.3.1, 2.3.3.16, 2.3.3.3
   H2O + Acetyl-CoA + Oxaloacetate => CoA + H+ + Citrate  (cytosol)
   Genes: gltA [ASN_RS17765]
   KEGG R00351

Genes: ASN_RS12905, ASN_RS01425, odhB, ASN_RS00105, ASN_RS05080, ASN_RS15100, acnA, gltA